One subsystem of B_producta (DriesClose/Validation-PaRMMoSaHN), a genome-scale metabolic model of an organism or community that the file does not name: 6 reactions and 8 genes.

1. carbonate hydro-lyase (carbon-dioxide-forming), EC 4.2.1.1
   H+ + H2CO3 <-> H2O + CO2  (cytosol)
   KEGG R00132, R10092; MetaNetX MNXR100482

2. (S)-Malate:NADP+ oxidoreductase(oxaloacetate-decarboxylating), EC 1.1.1.40
   NADP + L-Malate -> CO2 + Pyruvate + NADPH  (cytosol)
   Genes: OCPOBL_17460 or OCPOBL_24755
   KEGG R00216; MetaNetX MNXR101443

3. ATP:pyruvate,phosphate phosphotransferase, EC 2.7.9.1
   Phosphate + Pyruvate + ATP -> PPi + 2 H+ + AMP + Phosphoenolpyruvate  (cytosol)
   Genes: OCPOBL_02705
   KEGG R00206; MetaNetX MNXR103107

4. phosphate:oxaloacetate carboxy-lyase (adding phosphate;phosphoenolpyruvate-forming), EC 4.1.1.31
   H2O + CO2 + Phosphoenolpyruvate -> Phosphate + H+ + Oxaloacetate  (cytosol)
   KEGG R00345; MetaNetX MNXR103096

5. oxaloacetate carboxy-lyase (pyruvate-forming), EC 4.1.1.112, 4.1.1.3, 7.2.4.2
   H+ + Oxaloacetate -> CO2 + Pyruvate  (cytosol)
   Genes: ((OCPOBL_02505 or OCPOBL_06165 or OCPOBL_20970) and OCPOBL_06160) or OCPOBL_17460 or OCPOBL_24755
   KEGG R00217; MetaNetX MNXR102097

6. (S)-Malate:NADP+ oxidoreductase, EC 1.1.1.82
   NADP + L-Malate <-> H+ + NADPH + Oxaloacetate  (cytosol)
   Genes: OCPOBL_11425
   KEGG R00343; MetaNetX MNXR101444

Subsystem: C4 photosynthetic carbon assimilation cycle, NADP-ME type